KBase model GCF_000092025.1: Oxidative Phosphorylation
Organism: Agrobacterium fabrum str. C58
12 reactions and 27 genes.
The model file names no subsystems; reactions are grouped by the subsystem or pathway that their identifiers have in BiGG, VMH, KEGG or MetaCyc, so a group may be only a fragment of its pathway.

- 2 H+ [cytosol] + H2 [cytosol] + Ubiquinone-8 [cytosol] -> 2 H+ [extracellular space] + Ubiquinol-8 [cytosol]. hydrogenase (ubiquinone-8: 2 protons) (EC 1.18.99.1), encoded by ATU_RS19110.
- FADH2 + Ubiquinone-8 -> FAD + H+ + Ubiquinol-8 in the cytosol. succinate dehyrdogenase, encoded by (sdhA and ATU_RS12860) or sdhC or sdhD.
- NADH + H+ + 2-Demethylmenaquinone 8 -> NAD + 2-Demethylmenaquinol 8 in the cytosol. quinone reductase (EC 1.6.5.2, 1.6.5.3), encoded by ATU_RS09880.
- H2O [cytosol] + D-Glucose [cytosol] + Ubiquinone-8 [extracellular space] -> H+ [cytosol] + GLCN [cytosol] + Ubiquinol-8 [extracellular space]. Glucose dehydrogenase (ubiquinone-8 as acceptor), encoded by ATU_RS19330.
- NADH [cytosol] + NADP [cytosol] + 2 H+ [extracellular space] <-> NAD [cytosol] + NADPH [cytosol] + 2 H+ [cytosol]. NAD(P) transhydrogenase (EC 1.6.1.1), encoded by (ATU_RS12150 and ATU_RS12155) or sthA.
- L-Lactate + Ubiquinone-8 -> Pyruvate + Ubiquinol-8 in the cytosol. lactate oxidation (EC 1.1.2.3), encoded by ATU_RS18015 and ATU_RS11315 and ATU_RS25495.
- 2 H+ [cytosol] + Nitrate [cytosol] + Ubiquinol-8 [cytosol] -> H2O [cytosol] + 2 H+ [extracellular space] + Nitrite [cytosol] + Ubiquinone-8 [cytosol]. Nitrate reductase (Ubiquinol-8) (EC 1.7.99.4), encoded by ATU_RS18170 or napA or (ATU_RS20675 and ATU_RS20670).
- 2 H+ [cytosol] + Nitrate [cytosol] + Menaquinol 8 [cytosol] <-> H2O [cytosol] + 2 H+ [extracellular space] + Nitrite [cytosol] + Menaquinone 8 [cytosol]. Nitrate reductase (Menaquinol-8), encoded by nirB or ATU_RS18170 or napA.
- NADH + H+ + Menaquinone 8 -> NAD + Menaquinol 8 in the cytosol. NADH dehydrogenase (menaquinone-8 & 0 protons) (EC 1.6.5.3), encoded by ATU_RS09880.
- 0.5 O2 [cytosol] + 2 H+ [cytosol] + Menaquinol 8 [cytosol] -> H2O [cytosol] + 2 H+ [extracellular space] + Menaquinone 8 [cytosol]. cytochrome oxidase bd (menaquinol-8: 2 protons), encoded by ATU_RS10920 or cyoA or ATU_RS19110 or petA or cyoC or cydB or sdhC or cyoD or cyoB.
- Glycerol-3-phosphate + Menaquinone 8 -> Glycerone-phosphate + Menaquinol 8 in the cytosol. glycerol-3-phosphate dehydrogenase (menaquinone-8) (EC 1.1.99.5), encoded by ATU_RS18155 and ATU_RS16595.
- L-Lactate + Menaquinone 8 -> Pyruvate + Menaquinol 8 in the cytosol. L-Lactate dehydrogenase (menaquinone) (EC 1.1.2.3), encoded by ATU_RS25495 and ATU_RS18015 and ATU_RS11315.

Genes: ATU_RS19110, sdhA, ATU_RS12860, sdhC, sdhD, ATU_RS09880, ATU_RS19330, ATU_RS12150, ATU_RS12155, sthA, ATU_RS18015, ATU_RS11315, ATU_RS25495, ATU_RS18155, ATU_RS16595, nirB, ATU_RS18170, napA, ATU_RS20675, ATU_RS20670, ATU_RS10920, cyoA, petA, cyoC, cydB, cyoD, cyoB